pyruvate fermentation to (S)-acetoin in Roseicyclus elongatus
Subsystem of Roseibacterium-elongatum (paromita98/RECONSTRUCTION-OF-GENOME-SCALE-METABOLIC-MODEL), a genome-scale metabolic model of Roseicyclus elongatus. It holds 8 reactions and 1 gene.

reaction | equation | compartment | EC | gene rule | PMID
rxn01685_c0: Acetoin:NAD+ oxidoreductase | NAD + ACTN <=> H+ + NADH + DTYL | cytosol | 1.1.1.304 | - | -
rxn00003_c0: pyruvate:pyruvate acetaldehydetransferase (decarboxylating) | H+ + 2 Pyruvate => CO2 + ALCTT | cytosol | 2.2.1.6, 4.1.3.18 | NZ_CP004372_1_2994603_2996321 | -
rxn02185_c0: 2-Acetolactate pyruvate-lyase (carboxylating) | ALCTT + TPP <=> Pyruvate + 2-Hydroxyethyl-ThPP | cytosol | 2.2.1.6, 4.1.3.18 | NZ_CP004372_1_2994603_2996321 | -
rxn00011_c0: pyruvate:thiamin diphosphate acetaldehydetransferase (decarboxylating) | H+ + Pyruvate + TPP => CO2 + 2-Hydroxyethyl-ThPP | cytosol | 2.2.1.6, 4.1.3.18 | NZ_CP004372_1_2994603_2996321 | -
rxn03194_c0: (S)-2-Aceto-2-hydroxybutanoate pyruvate-lyase (carboxylating) | 2-Hydroxyethyl-ThPP + 2-Oxobutyrate <=> TPP + 2-Aceto-2-hydroxybutanoate | cytosol | 2.2.1.6, 4.1.3.18 | NZ_CP004372_1_2994603_2996321 | -
rxn15491_c0: (S)-2-Acetolactate pyruvate-lyase (carboxylating) | TPP + (2S)-2-hydroxy-2-methyl-3-oxobutanoate <=> Pyruvate + 2-Hydroxyethyl-ThPP | cytosol | 2.2.1.6, 4.1.3.18 | NZ_CP004372_1_2994603_2996321 | -
rxn08043_c0: pyruvate:2-oxobutanoate acetaldehydetransferase (decarboxylating) | H+ + Pyruvate + 2-Oxobutyrate => CO2 + 2-Aceto-2-hydroxybutanoate | cytosol | 2.2.1.6, 4.1.3.18 | NZ_CP004372_1_2994603_2996321 | -
rxn15021_c0: pyruvate:pyruvate acetaldehydetransferase (decarboxylating) | H+ + 2 Pyruvate => CO2 + (2S)-2-hydroxy-2-methyl-3-oxobutanoate | cytosol | 2.2.1.6, 4.1.3.18 | NZ_CP004372_1_2994603_2996321 | -